One subsystem of Path2Models BMID000000140298, a genome-scale metabolic model of Bartonella tribocorum (strain CIP 105476 / IBS 506): 19 reactions and 22 genes.
The model assigns no subsystems; reactions are grouped by the KEGG pathway of their KEGG reaction, so a group may be only a fragment of its pathway. Arrows are two-way because the pipeline did not curate directions.

1. pyruvate:pyruvate acetaldehydetransferase (decarboxylating), EC 2.2.1.6, 4.1.3.18
   H(+) + 2 pyruvate <=> CO(2) + 2-acetyllactate  (intracellular)
   Genes: Btr_1560 or MetaCyc_GJEK_1411_MONOMER

2. 2,3-Dihydroxy-3-methylbutanoate:NADP+ oxidoreductase (isomerizing), EC 1.1.1.86
   H(+) + 2-acetyllactate + NADPH <=> NADP(+) + 2,3-dihydroxy-3-methylbutanoate  (intracellular)
   Genes: Btr_1549 or MetaCyc_GJEK_1406_MONOMER

3. 2,3-Dihydroxy-3-methylbutanoate hydro-lyase, EC 4.2.1.9
   2,3-dihydroxy-3-methylbutanoate <=> H2O + 3-methyl-2-oxobutanoate  (intracellular)
   Genes: Btr_0106 or MetaCyc_GJEK_92_MONOMER

4. L-Valine:2-oxoglutarate aminotransferase, EC 2.6.1.42, 2.6.1.6
   3-methyl-2-oxobutanoate + L-glutamate <=> L-valine zwitterion + 2-oxoglutarate  (intracellular)
   Genes: Btr_1376 or MetaCyc_GJEK_1245_MONOMER

5. 5,10-Methylenetetrahydrofolate:3-methyl-2-oxobutanoate hydroxymethyltransferase, EC 2.1.2.11
   (6R)-5,10-methylenetetrahydrofolate + H2O + 3-methyl-2-oxobutanoate <=> (6S)-5,6,7,8-tetrahydrofolate + 2-dehydropantoate  (intracellular)
   Genes: Btr_0790 or MetaCyc_GJEK_703_MONOMER

6. (R)-Pantoate:NADP+ 2-oxidoreductase, EC 1.1.1.169
   H(+) + NADPH + 2-dehydropantoate <=> NADP(+) + (R)-pantoate  (intracellular)

7. (R)-Pantoate:beta-alanine ligase (AMP-forming), EC 6.3.2.1
   H(+) + diphosphate(3-) + AMP + (R)-pantothenate <=> beta-alanine zwitterion + ATP + (R)-pantoate  (intracellular)
   Genes: Btr_0789 or MetaCyc_GJEK_702_MONOMER

8. Pantothenate amidohydrolase, EC 3.5.1.22
   H2O + (R)-pantothenate <=> beta-alanine zwitterion + (R)-pantoate  (intracellular)
   Genes: Btr_0789

9. N-[(R)-4'-Phosphopantothenoyl]-L-cysteine carboxy-lyase, EC 4.1.1.36
   H(+) + N-[(R)-4-phosphonatopantothenoyl]-L-cysteinate <=> CO(2) + D-pantetheine 4'-phosphate  (intracellular)
   Genes: Btr_0038 or MetaCyc_GJEK_36_MONOMER

10. ATP:pantothenate 4'-phosphotransferase, EC 2.7.1.33, 2.7.1.34
   H(+) + D-pantetheine 4'-phosphate + ADP <=> pantetheine + ATP  (intracellular)
   Genes: Btr_0227

11. ATP:pantetheine-4'-phosphate adenylyltransferase, EC 2.7.7.3
   H(+) + ATP + D-pantetheine 4'-phosphate <=> diphosphate(3-) + 3'-dephospho-CoA(2-)  (intracellular)
   Genes: Btr_1436 or MetaCyc_GJEK_1302_MONOMER

12. ATP:dephospho-CoA 3'-phosphotransferase, EC 2.7.1.24
   H(+) + CoA + ADP <=> ATP + 3'-dephospho-CoA(2-)  (intracellular)
   Genes: Btr_0004 or MetaCyc_GJEK_4_MONOMER

13. Dephospho-CoA nucleotidohydrolase, EC 3.6.1.9
   H2O + 3'-dephospho-CoA(2-) <=> 2 H(+) + AMP + D-pantetheine 4'-phosphate  (intracellular)
   Genes: Btr_1436

14. [Acyl-carrier-protein] 4'-pantetheine-phosphohydrolase, EC 3.1.4.14
   H2O + holo-[acyl-carrier protein] <=> apo-[acyl-carrier protein] + D-pantetheine 4'-phosphate  (intracellular)

15. CoA:apo-[acyl-carrier-protein] pantetheinephosphotransferase, EC 2.7.8.-, 2.7.8.7
   CoA + apo-[acyl-carrier protein] <=> adenosine 3',5'-bisphosphate + holo-[acyl-carrier protein]  (intracellular)
   Genes: Btr_0784 or MetaCyc_GJEK_697_MONOMER

16. (R)-4'-Phosphopantothenate:L-cysteine ligase, EC 6.3.2.5
   H(+) + diphosphate(3-) + AMP + N-[(R)-4-phosphonatopantothenoyl]-L-cysteinate <=> ATP + (R)-4'-phosphopantothenate + L-cysteine zwitterion  (intracellular)
   Genes: Btr_0038

17. (R)-4'-Phosphopantothenate:L-cysteine ligase, EC 6.3.2.5
   (R)-4'-phosphopantothenate + L-cysteine zwitterion + CTP(3-) <=> H(+) + diphosphate(3-) + CMP + N-[(R)-4-phosphonatopantothenoyl]-L-cysteinate  (intracellular)
   Genes: Btr_0038 or MetaCyc_GJEK_36_MONOMER

18. ATP:pantothenate 4'-phosphotransferase, EC 2.7.1.33
   H(+) + N-[(R)-4-phosphonatopantothenoyl]-L-cysteinate + ADP <=> ATP + N-[(R)-pantothenoyl]-L-cysteinate  (intracellular)
   Genes: Btr_0227

19. ATP:pantothenate 4'-phosphotransferase, EC 2.7.1.33
   H(+) + (R)-4'-phosphopantothenate + ADP <=> ATP + (R)-pantothenate  (intracellular)
   Genes: Btr_0227 or MetaCyc_GJEK_202_MONOMER

Genes: Btr_1376, MetaCyc_GJEK_1245_MONOMER, Btr_0106, MetaCyc_GJEK_92_MONOMER, Btr_1560, MetaCyc_GJEK_1411_MONOMER, Btr_0789, MetaCyc_GJEK_702_MONOMER, Btr_0004, MetaCyc_GJEK_4_MONOMER, Btr_0784, MetaCyc_GJEK_697_MONOMER, Btr_0227, Btr_0038, MetaCyc_GJEK_36_MONOMER, MetaCyc_GJEK_202_MONOMER, Btr_0790, MetaCyc_GJEK_703_MONOMER, Btr_1549, MetaCyc_GJEK_1406_MONOMER, Btr_1436, MetaCyc_GJEK_1302_MONOMER

Subsystem: Pantothenate and CoA biosynthesis